The Consensus Genome-Scale Metabolic Model of Yeast (hongzhonglu/AlphaGEM): genome-scale metabolic model of Saccharomyces cerevisiae S288C
File yeast-GEM.xml in the GitHub repository hongzhonglu/AlphaGEM.

The model has 4130 reactions, 2805 metabolites and 1162 genes. Metabolites by compartment: cytoplasm 880, mitochondrion 359, extracellular 280, endoplasmic reticulum membrane 240, lipid particle 145, mitochondrial membrane 145, peroxisome 137, endoplasmic reticulum 135, cell envelope 121, vacuolar membrane 86, nucleus 82, Golgi membrane 79, Golgi 61, vacuole 55.

Subsystems (reactions, genes):
- Glycerophospholipid metabolism: 472, 32
- Glycerolipid metabolism: 365, 30
- Exchange reaction: 273, 0
- Transport [c, e]: 268, 121
- Inositol phosphate metabolism: 213, 31
- SLIME reaction: 188, 0
- Sphingoglycolipid metabolism: 170, 6
- Transport [c, m]: 131, 37
- Purine metabolism: 98, 57
- Sphingolipid metabolism: 88, 21
- Fatty acid degradation: 82, 6
- Transport [erm, lp]: 78, 0
- Transport [c, erm]: 72, 3
- Pyrimidine metabolism: 66, 36
- Transport [ce, erm]: 60, 2
- Transport [c, v]: 57, 23
- Transport [c, n]: 49, 0
- Fatty acid biosynthesis: 46, 15
- Transport [c, p]: 45, 4
- Biosynthesis of unsaturated fatty acids: 44, 9
- Steroid biosynthesis: 43, 20
- Transport [er, g]: 41, 1
- Transport [erm, gm]: 41, 3
- tRNA metabolism: 40, 40
- Transport [erm, vm]: 40, 0
- Transport [c, ce]: 36, 11
- Glycolysis / gluconeogenesis: 35, 46
- Terpenoid backbone biosynthesis: 35, 15
- Fatty acid ester pathway: 35, 26
- Transport [c, lp]: 34, 0
- Glycine, serine and threonine metabolism: 33, 23
- Cysteine and methionine metabolism: 31, 32
- Arginine and proline metabolism: 31, 19
- Transport [c, er]: 30, 6
- Transport [erm, mm]: 30, 0
- Glutathione metabolism: 27, 35
- N-glycan biosynthesis: 25, 33
- Pyruvate metabolism: 24, 28
- Valine, leucine and isoleucine metabolism: 23, 12
- Nicotinate and nicotinamide metabolism: 22, 21
- Alanine, aspartate and glutamate metabolism: 21, 27
- Phenylalanine, tyrosine and tryptophan biosynthesis: 21, 14
- Tryptophan metabolism: 21, 16
- Complex alcohol metabolism: 21, 16
- Starch and sucrose metabolism: 20, 33
- Citrate cycle (TCA cycle): 20, 26
- Thiamine metabolism: 18, 11
- Porphyrin and chlorophyll metabolism: 17, 25
- Alternate carbon metabolism: 17, 12
- Transport [c, g]: 17, 5
- Riboflavin metabolism: 16, 15
- Sulfur metabolism: 16, 14
- Pentose phosphate pathway: 16, 21
- Folate biosynthesis: 15, 11
- Oxidative phosphorylation: 15, 73
- Transport [c, mm]: 15, 1
- Transport [c, vm]: 14, 1
- Histidine metabolism: 13, 10
- Fructose and mannose metabolism: 13, 14
- Ubiquinone and other terpenoid-quinone biosynthesis: 12, 12
- Vitamin b6 metabolism: 12, 9
- One carbon pool by folate: 12, 10
- Dipeptidases: 12, 3
- Pantothenate and coa biosynthesis: 11, 11
- Arginine biosynthesis: 11, 9
- Lysine metabolism: 10, 14
- Tyrosine metabolism: 10, 7
- Glyoxylate and dicarboxylate metabolism: 10, 6
- Amino sugar and nucleotide sugar metabolism: 10, 13
- Galactose metabolism: 10, 6
- Glycosylphosphatidylinositol (gpi)-anchor biosynthesis: 9, 16
- Phenylalanine metabolism: 9, 13
- Pentose and glucuronate interconversions: 9, 5
- Growth: 9, 0
- Transport [erm, n]: 8, 0
- Transport [vm, gm]: 8, 0
- Transport [vm, ce]: 8, 0
- Nitrogen metabolism: 7, 3
- Butanoate metabolism: 6, 5
- Arachidonic acid metabolism: 6, 1
- Transport [c, gm]: 6, 0
- Transport [m, mm]: 6, 3
- Methylglyoxal metabolism: 6, 6
- Lipoic acid metabolism: 6, 3
- Biotin metabolism: 5, 4
- C5-branched dibasic acid metabolism: 5, 4
- Transport [erm, er]: 5, 1
- Transport [p, m]: 5, 0
- Propanoate metabolism: 4, 3
- Phosphatidylinositol signaling system: 4, 1
- Beta-alanine metabolism: 4, 3
- Cyclic nucleotide metabolism: 3, 1
- Carnitine metabolism: 3, 3
- Cellular response to anaerobic conditions: 3, 2
- Transport[c, e]: 3, 1
- Ascospore biosynthesis: 2, 1
- Superoxide metabolism: 2, 2
- Other: 2, 2
- Ascorbate and aldarate metabolism: 2, 1
- Taurine and hypotaurine metabolism: 2, 0
- Transport [e, ce]: 1, 2
- Transport [m, v]: 1, 2
- Threonylcarbamoyladenosine metabolism: 1, 1
- Peptidyl-diphthamide biosynthetic process: 1, 1
- DNA repair: 1, 1
- Insect hormone biosynthesis: 1, 1

Biomass reaction biomass pseudoreaction: 55.3 ATP + 55.3 H2O + lipid + protein + carbohydrate + RNA + DNA + cofactor + ion => 55.3 ADP + Biomass: total + 55.3 H+ + 55.3 phosphate